Pathway: Linoleic acid metabolism - Pectobacterium atrosepticum SCRI1043
KEGG pathway eca00591
Organism: Pectobacterium atrosepticum SCRI1043 (Prokaryotes > Bacteria > Enterobacteria > Pectobacterium)
Derived from the reference map by orthology, which does not show that the pathway is active here.
Class: Metabolism > Lipid metabolism

Reactions:
  Phosphatidylcholine => Linoleate. Phosphatidylcholine + H2O <=> 1-Acyl-sn-glycero-3-phosphocholine + Linoleate (R07064, EC 3.1.1.4). Catalysed by phospholipase A1/A2: pldA (ECA4173).
  Linoleate => (6Z,9Z,12Z)-Octadecatrienoic acid. Linoleate + 2 Reduced ferredoxin + Oxygen + 2 H+ <=> (6Z,9Z,12Z)-Octadecatrienoic acid + 2 Oxidized ferredoxin + 2 H2O (R07063, EC 1.14.19.46). Catalysed by sn-1 linoleoyl-lipid 6-desaturase: ECA0116.
